Exchange and demand reactions in Ralstonia mannitolilytica
Subsystem of KBase model GCF_000954135.1, a genome-scale metabolic model of Ralstonia mannitolilytica. It holds 116 reactions.

Boundary reactions, extracellular space, leaves the system: Gly-Gln; BET; Gly-Cys; L-Aspartate; GABA; Cytosine; D-Mannitol; L-methionine R-oxide; Sulfoacetate; hexanesulfonate; Gly-Met; Taurine; Spermidine; L-Cysteate; gly-asp-L; Vitamin B12; N-Acetyl-D-glucosamine; CELB; Fumarate; Gly-Phe; Thyminose; Glycerol-3-phosphate; Isethionate; Thiamin; D-Methionine; Sorbitol; Hg2+; Sucrose; Maltose; Nitrite; MOPS; Ala-His; Uracil; Ursin; Cys-Gly; H2S2O3; L-Malate; Ala-Gln; L-Valine; Cd2+; Cbl; L-alanylglycine; Ala-Leu; D-Galacturonate; L-Methionine S-oxide; L-Glutamate; GLUM; L-Arabinose; Pb; L-Methionine; Allantoin; Arsenate; CO2; Succinate; Vitamin B12r; Gly-Tyr; (R)-3-Hydroxybutanoate; ala-L-asp-L; Gly-Leu; methanesulfonate; ala-L-glu-L; L-Lysine; Nitrate; gly-glu-L; met-L-ala-L; Malonate; Glucuronate; L-Tyrosine; L-Tryptophan; Xylose; D-Galactonate; L-Leucine; 4-Hydroxy-benzylalcohol; D-Ribose; Arsenite; gly-pro-L; PPi; Putrescine; TRHL; L-Proline; ethanesulfonate; Salicin; L-Isoleucine; Dulcose; D-Mannose; L-Phenylalanine; L-Lactate; XAN; 2-Oxoglutarate; HYXN; butanesulfonate; Choline; ala-L-Thr-L; gly-asn-L; D-Fructose.

Boundary reactions, extracellular space, both ways: Fe2+; Ca2+; O2; H+; Sulfate; Mn2+; Cl-; fe3; K+; Co2+; Phosphate; Cu2+; Mg; Zn2+; D-Glucose; NH3; Na+; H2O.

Boundary reactions, cytosol, leaves the system: Biomass; glycogen(n-1); S-Adenosyl-4-methylthio-2-oxobutanoate.